modelGb1_bin20 (Angione-Lab/XTREAM-WP2-metabolic-modelling), a genome-scale metabolic model of an organism or community that the file does not name: subsystems with one or two reactions
The model file names no subsystems; reactions are grouped by the subsystem or pathway that their identifiers have in BiGG, VMH, KEGG or MetaCyc, so a group may be only a fragment of its pathway.

Cofactor and Prosthetic Group Biosynthesis, Thiamine Metabolism
1. 4 hydroxy benzyl alcohol dehydrogenase (4HBADH)
   4-Hydroxy-benzyl alcohol + NAD+ <-> 4-Hydroxybenzaldehyde + H+ + NADH  (cytosol)

Glyoxylate Metabolism
1. 4HGLSD, EC 1.2.1.88
   L 4 Hydroxyglutamate semialdehyde + H2O + NAD+ <-> L erythro 4 Hydroxyglutamate + 2 H+ + NADH  (cytosol)

Membrane Lipid Metabolism
1. Acetyl-CoA carboxylase (ACCOAC), EC 6.4.1.2
   Acetyl-CoA + ATP + Bicarbonate -> ADP + H+ + Malonyl CoA + Phosphate  (cytosol)
   Genes: NODE_15720_length_4830_cov_29_498639 or NODE_34840_length_3047_cov_29_412433 or (NODE_15720_length_4830_cov_29_498639 and NODE_34840_length_3047_cov_29_412433)

Aminosugars metabolism
1. Phosphoacetylglucosamine mutase (ACGAMPM), EC 5.4.2.3
   N-Acetyl-D-glucosamine 6-phosphate <-> N-Acetyl-D-glucosamine 1-phosphate  (cytosol)

Amino acid metabolism: Valine, Leucine and Isoleucine biosynthesis
1. Acetolactate synthase (step 2) (ACLSb)
   2-(alpha-Hydroxyethyl)thiamine diphosphate + Pyruvate -> (S)-2-Acetolactate + Thiamine diphosphate  (cytosol)
   Genes: NODE_83435_length_1795_cov_27_768966

Alternate Carbon, Butanediol Metabolism
1. Acetoin dehydrogenase (ACTD2)
   R Acetoin + CoA + NAD+ -> Acetaldehyde + Acetyl-CoA + H+ + NADH  (cytosol)
   Genes: NODE_28778_length_3404_cov_27_277695

Nucleotides
1. Adenylate kinase (d form) (ADKd)
   DAMP + DATP <-> 2 DADP  (cytosol)
2. Sulfate adenylyltransferase (SADT), EC 2.7.7.4
   ATP + H+ + Sulfate -> Adenosine 5'-phosphosulfate + Diphosphate  (cytosol)
   Genes: NODE_46644_length_2561_cov_26_924980

aminophosphonate metabolism
1. 2 aminoethylphosphonate pyruvate transaminase (AEPPYRTA), EC 2.6.1.37
   2-Aminoethylphosphonate + Pyruvate -> Phosphonoacetaldehyde + L-Alanine + H+  (cytosol)
   Genes: NODE_65900_length_2077_cov_30_660237
2. Phosphonoacetaldehyde hydrolase (PALDH), EC 3.11.1.1
   Phosphonoacetaldehyde + H2O -> Acetaldehyde + Phosphate  (cytosol)

Coenzymes and prosthetic groups
1. 4 amino 5 hydroxymethyl 2 methylpyrimidine synthetase (AHMMPS_1)
   5-amino-1-(5-phospho-D-ribosyl)imidazole + H2O -> 4-Amino-5-hydroxymethyl-2-methylpyrimidine + Glycolaldehyde + 0.5 O2 + Phosphate  (cytosol)
   Genes: NODE_70221_length_1998_cov_31_822440

IMP Biosynthesis
1. Phosphoribosylaminoimidazole carboxylase (AIRCr), EC 4.1.1.21
   5-amino-1-(5-phospho-D-ribosyl)imidazole + CO2 <-> 5-amino-1-(5-phospho-D-ribosyl)imidazole-4-carboxylate + H+  (cytosol)

Stickland Reaction
1. D-alanine transaminase (ALATA_D), EC 2.6.1.21
   2-Oxoglutarate + D-Alanine <-> D-Glutamate + Pyruvate  (cytosol)
   Genes: NODE_3503_length_10866_cov_27_165480

Glycerolipid metabolism
1. Alcohol dehydrogenase  glycerol  NADP (ALCD19y), EC 1.1.1.2, 1.1.1.21, 1.1.1.372, 1.1.1.72
   D-Glyceraldehyde + H+ + NADPH <-> Glycerol + NADP+  (cytosol)

Ubiquinone and other terpenoid-quinone biosynthesis
1. AMMQLT8_2
   2-Demethylmenaquinol 8 + S-Adenosyl-L-methionine -> S-Adenosyl-L-homocysteine + 3 H+ + Menaquinone 8  (cytosol)

Sulfur metabolism
1. Adenosine 5'-phosphosulfate reductase; (APSR), EC 1.8.4.10
   Adenosine 5'-phosphosulfate + Reduced thioredoxin -> AMP + 2 H+ + Sulfite + Oxidized thioredoxin  (cytosol)
   Genes: NODE_108591_length_1518_cov_25_050581

Nicotinate and nicotinamide metabolism
1. L-aspartate oxidase (ASPO2), EC 1.4.1.21
   L-Aspartate + NAD+ -> 2 H+ + Iminoaspartate + NADH  (cytosol)
   Genes: NODE_5698_length_8426_cov_29_171067
2. NAPRTase (rev) (NAPRT), EC 2.4.2.11
   H+ + Nicotinate + 5-Phospho-alpha-D-ribose 1-diphosphate <-> Nicotinate D-ribonucleotide + Diphosphate  (cytosol)
   Genes: NODE_89993_length_1711_cov_27_678744

Butanoate metabolism
1. 3-HYDROXYBUTYRATE-DEHYDROGENASE-RXN (BDH), EC 1.1.1.30
   (R)-3-Hydroxybutanoate + NAD+ <-> Acetoacetate + H+ + NADH  (cytosol)
   Genes: NODE_127622_length_1366_cov_22_107551
2. HCO3 equilibration reaction (HCO3E), EC 4.2.1.1
   CO2 + H2O <-> H+ + Bicarbonate  (cytosol)
   Genes: NODE_134063_length_1322_cov_28_065509 (can also be spontaneous)

ROS Detoxification
1. Catalase (CAT), EC 1.11.1.21, 1.11.1.6
   2 Hydrogen peroxide -> 2 H2O + O2  (cytosol)
   Genes: NODE_88837_length_1725_cov_33_625150

Alternate Carbon and Nitrogen source, Amines and Polyamines Metabolism
1. CHOLINE-SULFATASE-RXN (CHOLSH), EC 3.1.6.6
   Choline sulfate + H2O -> Choline + H+ + Sulfate  (cytosol)
   Genes: NODE_18373_length_4421_cov_16_847458

Secondary transporters
1. Chorismate transport inout via proton symport (CHORt2)
   Chorismate [extracellular space] + H+ [extracellular space] -> Chorismate [cytosol] + H+ [cytosol]
2. D sorbitol transport in via proton symport (SBTt2)
   H+ [extracellular space] + D-Sorbitol [extracellular space] -> H+ [cytosol] + D-Sorbitol [cytosol]

Pyrimidine Biosynthesis
1. Dihydoorotic acid dehydrogenase (DHORD_NAD), EC 1.3.1.14
   NADH + Orotate + H+ -> (S)-Dihydroorotate + NAD+  (cytosol)

Pyrimidine metabolism (De novo)
1. DHR_1
   N-Carbamoyl-L-aspartate + H+ <-> (S)-Dihydroorotate + H2O  (cytosol)

NAD Metabolism
1. Deamino-NAD+ nucleotidohydrolase (DNADDP), EC 3.6.1.22, 3.6.1.9
   Deamino-NAD+ + H2O -> AMP + 2 H+ + Nicotinate D-ribonucleotide  (cytosol)
   Genes: NODE_73928_length_1935_cov_19_708511

Lipids
1. Enoyl CoA hydratase  bacterial (ECOAH2c), EC 4.2.1.17
   2-Methylprop-2-enoyl-CoA + H2O + H+ <-> S 3 Hydroxyisobutyryl CoA C25H38N7O18P3S  (cytosol)
2. B-ketoacyl synthetase (n-C14:0) (KAS2), EC 2.3.1.41
   Acetyl-CoA + 17 H+ + 6 Malonyl CoA + 12 NADPH -> 6 CO2 + 7 CoA + 5 H2O + 12 NADP+ + Tetradecanoate (n-C14:0)  (cytosol)
   Genes: NODE_4105_length_10024_cov_30_254690 and NODE_85932_length_1761_cov_26_690504

Energy Production and Conversion
1. FADH2 dehydrogenase (menaquinone 7 as acceptor) (FADH2D)
   FADH2 + Menaquinone 7 -> FAD + Menaquinol 7  (cytosol)
   Genes: NODE_119740_length_1424_cov_26_803506

Starch and sucrose metabolism
1. Beta-fructofuranosidase (FFSD1r)
   H2O + Alpha,alpha'-Trehalose 6-phosphate <-> D-Fructose + D-Glucose 6-phosphate  (cytosol)

Photosynthesis
1. Ferredoxin---NADP+ reductase (FNOR), EC 1.18.1.2
   2 Reduced ferredoxin + H+ + NADP+ <-> 2 Oxidized ferredoxin + NADPH  (cytosol)

One carbon pool by folate
1. Glycine cleavage complex (GCCb), EC 2.1.2.10
   S Aminomethyldihydrolipoylprotein CH6NS2X + 5,6,7,8-Tetrahydrofolate -> Dihydrolipolprotein H2S2X + 5,10-Methylenetetrahydrofolate + Ammonium  (cytosol)
   Genes: NODE_128041_length_1363_cov_30_733180

Membrane Metabolism
1. GGLUCT2
   5 L Glutamyl L alanine -> 5-Oxoproline + L-Alanine  (cytosol)

Photorespiration/Glyoxylate Degredation
1. Gylcine dehydrogenase (deamidating) (GLYDHDA)
   Glyoxylate + H+ + NADH + Ammonium -> Glycine + H2O + NAD+  (cytosol)
   Genes: NODE_151648_length_1219_cov_25_817869

Calvin cycle/Pentose phosphate pathway
1. Glyoxalase I; Ni-dependent (GLYOX_1), EC 4.4.1.5
   (R)-S-Lactoylglutathione <-> Reduced glutathione + Methylglyoxal  (cytosol)
   Genes: NODE_67283_length_2050_cov_25_308271

Glutathione metabolism
1. Glutathione hydralase (periplasmic) (GTHRDH_syn), EC 3.4.19.13
   Reduced glutathione + H2O -> Cys Gly + L-Glutamate  (cytosol)
   Genes: NODE_54983_length_2316_cov_23_900929
2. 5-Oxoproline amidohydrolase (ATP-hydrolysing) (ir) (OPAH), EC 3.5.2.9
   5-Oxoproline + ATP + 2 H2O -> ADP + L-Glutamate + H+ + Phosphate  (cytosol)
   Genes: NODE_94950_length_1653_cov_25_676471

Other Amino Acid Metabolism
1. G glutamyltransferase (GTMLT), EC 2.3.2.2
   L-Alanine + Reduced glutathione -> Cys Gly + 5 L Glutamyl L alanine  (cytosol)
   Genes: NODE_105466_length_1547_cov_25_412198 or NODE_54983_length_2316_cov_23_900929

Hydrogen production
1. Bidirectional [NiFe] Hydrogenase (H2ASE_syn), EC 1.12.1.3, 1.12.1.5
   H+ + NADPH <-> Hydrogen + NADP+  (cytosol)
   Genes: NODE_81876_length_1817_cov_30_374007

Polyprenyl Metabolism
1. HMEDS
   2-C-methyl-D-erythritol 2,4-cyclodiphosphate + 2 Reduced ferredoxin -> 2 Oxidized ferredoxin + H2O + Hmbpp c  (cytosol)
2. HMEDR
   2 H+ + Hmbpp c + NADH -> H2O + Isopentenyl diphosphate + NAD+  (cytosol)
   Genes: NODE_38700_length_2862_cov_28_008906

Fatty acid elongation
1. B-ketoacyl synthetase (palmitate, n-C16:0) (KAS8), EC 2.3.1.41, 2.3.1.85
   Acetyl-CoA + 20 H+ + 7 Malonyl CoA + 14 NADPH -> 7 CO2 + 8 CoA + 6 H2O + Hexadecanoate (n-C16:0) + 14 NADP+  (cytosol)
   Genes: NODE_4105_length_10024_cov_30_254690 and NODE_85932_length_1761_cov_26_690504

Methylglyoxal Metabolism
1. Lactoylglutathione lyase (LGTHL), EC 4.4.1.5
   Reduced glutathione + Methylglyoxal -> (R)-S-Lactoylglutathione  (cytosol)
   Genes: NODE_67283_length_2050_cov_25_308271 or NODE_79561_length_1849_cov_25_528986

Terpenoid backbone biosynthesis
1. MECDPDH4E
   2-C-methyl-D-erythritol 2,4-cyclodiphosphate + Reduced ferredoxin + H+ <-> Oxidized ferredoxin + 1-hydroxy-2-methyl-2-(E)-butenyl 4-diphosphate + H2O  (cytosol)
   Genes: NODE_116555_length_1449_cov_31_353659

Inositol phosphate metabolism
1. Myo Inositol 1 phosphate synthase (MI1PS), EC 5.5.1.4
   D-Glucose 6-phosphate -> 1D-myo-Inositol 1-phosphate  (cytosol)
   Genes: NODE_3813_length_10421_cov_30_988617

Lipid Metabolism
1. NAD diphosphatase, peroxisomal (NADDPp_1)
   H2O + NAD+ <-> AMP + NMN + 2 H+  (cytosol)

Membrane bioenergetics
1. NADH dehydrogenase  Menaquinone 7  no proton (NADH4)
   H+ + Menaquinone 7 + NADH -> Menaquinol 7 + NAD+  (cytosol)
   Genes: NODE_48363_length_2506_cov_48_669523
2. Nitrate reductase (NTR3B)
   2 H+ [cytosol] + Menaquinol 7 [cytosol] + Nitrate [cytosol] -> H2O [cytosol] + 2 H+ [extracellular space] + Menaquinone 7 [cytosol] + Nitrite [cytosol]
   Genes: NODE_130155_length_1348_cov_28_102862 or NODE_6227_length_8013_cov_28_077532

Other
1. Ammomnium proton dissociation (NH3c)
   H+ + Ammonia <-> Ammonium  (cytosol)
   Genes: none (spontaneous)

Biomass and maintenance functions
1. Nucleoside-triphosphatase (ATP) (NTP1), EC 3.6.1.15, 3.6.1.3, 3.6.1.5, 3.6.1.8, 3.6.3.1, 3.6.3.10, 3.6.3.11, 3.6.3.12, 3.6.3.14, 3.6.3.15, 3.6.3.16, 3.6.3.17, 3.6.3.18, 3.6.3.19, 3.6.3.2, 3.6.3.20, 3.6.3.21, 3.6.3.22, 3.6.3.23, 3.6.3.24, 3.6.3.25, 3.6.3.26, 3.6.3.27, 3.6.3.28, 3.6.3.29, 3.6.3.3, 3.6.3.30, 3.6.3.31, 3.6.3.32, 3.6.3.33, 3.6.3.34, 3.6.3.35, 3.6.3.36, 3.6.3.37, 3.6.3.38, 3.6.3.39, 3.6.3.4, 3.6.3.40, 3.6.3.41, 3.6.3.42, 3.6.3.43, 3.6.3.44, 3.6.3.46, 3.6.3.47, 3.6.3.48, 3.6.3.49, 3.6.3.5, 3.6.3.50, 3.6.3.51, 3.6.3.52, 3.6.3.53, 3.6.3.54, 3.6.3.6, 3.6.3.7, 3.6.3.8, 3.6.3.9, 3.6.4.1, 3.6.4.10, 3.6.4.11, 3.6.4.12, 3.6.4.13, 3.6.4.2, 3.6.4.3, 3.6.4.4, 3.6.4.5, 3.6.4.6, 3.6.4.7, 3.6.4.8, 3.6.4.9
   ATP + H2O -> ADP + H+ + Phosphate  (cytosol)
   Genes: NODE_8377_length_6820_cov_30_320030
2. ATP maintenance requirement (ATPM), EC 3.6.1.15, 3.6.1.3, 3.6.1.5
   ATP + H2O -> ADP + H+ + Phosphate  (cytosol)

Vitamin B6 metabolism
1. P52O
   2-Oxoglutarate + Pyridoxamine 5'-phosphate -> D-Glutamate + Pyridoxal 5'-phosphate  (cytosol)

Folate biosynthesis
1. PABB, EC 2.6.1.85
   Chorismate + Ammonium -> 4-amino-4-deoxychorismate + H2O  (cytosol)

TCA cycle
1. Pyruvate carboxylase (PC), EC 6.4.1.1
   ATP + Bicarbonate + Pyruvate -> ADP + H+ + Oxaloacetate + Phosphate  (cytosol)
   Genes: NODE_34840_length_3047_cov_29_412433 or (NODE_134846_length_1317_cov_20_889857 and NODE_34840_length_3047_cov_29_412433)
2. Pyruvate dehydrogenase (dihydrolipoamide dehydrogenase) reversible (PDHcr), EC 1.8.1.4
   Dihydrolipoamide + NAD+ -> H+ + Lipoamide + NADH  (cytosol)
   Genes: NODE_43427_length_2672_cov_19_471532 or NODE_95708_length_1645_cov_16_761006

Gluconeogenesis
1. Pyruvate dehydrogenase (lipoamide) (PDHa), EC 1.2.4.1
   H+ + Lipoamide + Pyruvate -> S-Acetyldihydrolipoamide + CO2  (cytosol)
   Genes: NODE_43427_length_2672_cov_19_471532
2. Pyruvate dehydrogenase (dihydrolipoamide) reversible (PDHbr), EC 2.3.1.12, 2.3.1.168
   S-Acetyldihydrolipoamide + CoA <-> Acetyl-CoA + Dihydrolipoamide  (cytosol)

Glyoxylate Biosynthesis
1. PHCHGS
   L 1 Pyrroline 3 hydroxy 5 carboxylate + H2O + H+ <-> L 4 Hydroxyglutamate semialdehyde  (cytosol)

Aromatic Compounds Degradation, Homogentisate pathway
1. L Phenylalanine tetrahydrobiopterinoxygen oxidoreductase  Tetrahydromonapterin (PHETHPTOX3)
   O2 + L-Phenylalanine + Tetrahydromonapterin -> Dihydromonapterin + H2O + L-Tyrosine  (cytosol)
   Genes: NODE_17759_length_4505_cov_27_373258

Purine metabolism (De novo)
1. Phosphoribosylamine---glycine ligase (PPRGL), EC 6.3.4.13
   ATP + Glycine + 5-Phospho-beta-D-ribosylamine <-> ADP + N1-(5-Phospho-D-ribosyl)glycinamide + H+ + Phosphate  (cytosol)

Nucleotides and nucleic acids
1. Phosphoribosylformylglycinamidine synthase (PRFGS_1), EC 6.3.5.3
   ATP + N2-Formyl-N1-(5-phospho-D-ribosyl)glycinamide + L-Glutamine + H2O -> ADP + 2-(Formamido)-N1-(5-phospho-D-ribosyl)acetamidine + L-Glutamate + 2 H+ + Phosphate  (cytosol)
   Genes: NODE_59573_length_2207_cov_27_776487

Pyrimidine metabolism
1. Pyruvate kinase(5) (PYK5), EC 2.7.1.40
   H+ + IDP + Phosphoenolpyruvate -> ITP + Pyruvate  (cytosol)
2. Thymidylate synthase (FAD dependent) (TMDS3), EC 2.1.1.148
   DUMP + H+ + 5,10-Methylenetetrahydrofolate + NADPH -> DTMP + NADP+ + 5,6,7,8-Tetrahydrofolate  (cytosol)

Raffinose Metabolism
1. Raffinose hydrolyzing enzyme (RAFH), EC 3.2.1.26
   H2O + Raffinose -> D-Fructose + Melibiose  (cytosol)
   Genes: NODE_121301_length_1412_cov_21_287399

Fructose and mannose metabolism
1. D sorbitol dehydrogenase  D fructose producing (SBTD_D2), EC 1.1.1.14, 1.1.1.15
   NAD+ + D-Sorbitol -> D-Fructose + H+ + NADH  (cytosol)
   Genes: NODE_124678_length_1387_cov_15_606607 or NODE_156483_length_1193_cov_39_644991
2. UTP:D-fructose-6-phosphate 1-phosphotransferase EC:2.7.1.11 (r0191)
   D-Fructose 6-phosphate + UTP -> D-Fructose 1,6-bisphosphate + H+ + UDP  (cytosol)

Thiamine metabolism
1. Thiamin phosphatase (THMP), EC 3.1.3.2
   H2O + Thiamin monophosphate -> Phosphate + Thiamin  (cytosol)

Heavy Metal Tolerance
1. Zinc  Zn2  transport out via proton antiport  cytosolexternal (ZN2t5)
   H+ [periplasm] + Zinc [cytosol] -> H+ [cytosol] + Zinc [extracellular space]
   Genes: NODE_9228_length_6468_cov_31_927647
2. Zinc  Zn2  transport out via proton antiport  periplasmexternal (ZN2t6)
   H+ [periplasm] + Zinc [periplasm] -> H+ [cytosol] + Zinc [extracellular space]
   Genes: NODE_9228_length_6468_cov_31_927647